Fructose and mannose metabolism in Limosilactobacillus reuteri
Subsystem of Lactobacillus reuteri strain KLR2006 (Tjmoutinho/Lactobacillus), a genome-scale metabolic model of Limosilactobacillus reuteri. It holds 7 reactions and 8 genes.
The model file names no subsystems; reactions are grouped by the subsystem or pathway that their identifiers have in BiGG, VMH, KEGG or MetaCyc, so a group may be only a fragment of its pathway.

1. D-Glucitol:NAD+ 2-oxidoreductase (rxn00634_c), EC 1.1.1.124, 1.1.1.138, 1.1.1.14
   NAD + Sorbitol <=> NADH + H+ + D-Fructose  (cytosol)
   Genes: 1598_._306_._peg_._892

2. ATP:D-fructose 1-phosphotransferase (rxn00627_c), EC 2.7.1.3
   ATP + D-Fructose <=> ADP + H+ + D-fructose-1-phosphate  (cytosol)
   Genes: 1598_._306_._peg_._801

3. ATP:D-fructose-1-phosphate 6-phosphotransferase (rxn01492_c), EC 2.7.1.56
   ATP + D-fructose-1-phosphate <=> ADP + H+ + D-fructose-1,6-bisphosphate  (cytosol)
   Genes: 1598_._306_._peg_._70

4. D-Fructose 1-phosphate D-glyceraldehyde-3-phosphate-lyase (rxn01870_c), EC 4.1.2.13
   D-fructose-1-phosphate <=> Glycerone-phosphate + D-Glyceraldehyde  (cytosol)
   Genes: 1598_._306_._peg_._233

5. L-Rhamnulose-1-phosphate lactaldehyde-lyase (rxn01621_c), EC 4.1.2.19
   L-Rhamnulose 1-phosphate <=> Glycerone-phosphate + L-Lactaldehyde  (cytosol)
   Genes: 1598_._306_._peg_._1240 or 1598_._306_._peg_._861

6. ATP:D-glyceraldehyde 3-phosphotransferase (rxn00780_c), EC 2.7.1.28
   ATP + D-Glyceraldehyde <=> ADP + H+ + Glyceraldehyde3-phosphate  (cytosol)
   Genes: 1598_._306_._peg_._1348

7. D-Mannose 6-phosphate 1,6-phosphomutase (rxn01329_c), EC 5.4.2.8
   D-mannose-6-phosphate <=> D-Mannose1-phosphate  (cytosol)
   Genes: 1598_._306_._peg_._1509